Biosynthesis of nucleotide sugars - Carya illinoinensis (pecan)
KEGG pathway cill01250
Organism: Carya illinoinensis (pecan) (Eukaryotes > Plants > Eudicots > Walnut family)
Genes are placed on KEGG's reference pathway by orthology. The organism may not use every step.
Class: Pathway map

UDP-GlcNAc biosynthesis, eukaryotes, Fru-6P => UDP-GlcNAc (module M00892, complete in this genome)
(1) D-Fructose 6-phosphate => D-Glucosamine 6-phosphate. L-Glutamine + D-Fructose 6-phosphate <=> L-Glutamate + D-Glucosamine 6-phosphate (R00768, EC 2.6.1.16). Catalysed by glutamine---fructose-6-phosphate transaminase (isomerizing): 122299397.
(2) D-Glucosamine 6-phosphate => N-Acetyl-D-glucosamine 6-phosphate. Acetyl-CoA + D-Glucosamine 6-phosphate <=> CoA + N-Acetyl-D-glucosamine 6-phosphate (R02058, EC 2.3.1.4). Catalysed by glucosamine-phosphate N-acetyltransferase: 122275559, 122278305.
(3) N-Acetyl-D-glucosamine 6-phosphate <=> N-Acetyl-alpha-D-glucosamine 1-phosphate (R08193, EC 5.4.2.3). Catalysed by phosphoacetylglucosamine mutase: 122289997.
(4) N-Acetyl-alpha-D-glucosamine 1-phosphate => UDP-N-acetyl-alpha-D-glucosamine. UTP + N-Acetyl-alpha-D-glucosamine 1-phosphate <=> Diphosphate + UDP-N-acetyl-alpha-D-glucosamine (R00416, EC 2.7.7.23). Catalysed by UDP-N-acetylglucosamine/UDP-N-acetylgalactosamine diphosphorylase: 122276726.

UDP-Glc biosynthesis, Glc => UDP-Glc (module M00549, complete in this genome)
(1) alpha-D-Glucose => alpha-D-Glucose 6-phosphate. ATP + alpha-D-Glucose <=> ADP + alpha-D-Glucose 6-phosphate (R01786, EC 2.7.1.1). Catalysed by hexokinase: 122292353, 122293395, 122304481, 122308130, 122317285.
(2) alpha-D-Glucose 6-phosphate => D-Glucose 1-phosphate. D-Glucose 1-phosphate <=> alpha-D-Glucose 6-phosphate (R00959, EC 5.4.2.2). Catalysed by phosphoglucomutase: 122303178, 122309175.
(3) D-Glucose 1-phosphate => UDP-glucose. UTP + D-Glucose 1-phosphate <=> Diphosphate + UDP-glucose (R00289, EC 2.7.7.64, 2.7.7.9). Catalysed by UTP--glucose-1-phosphate uridylyltransferase: 122300113, 122302954, 122307728; UDP-sugar pyrophosphorylase: 122296207, 122299491.

UDP-Xyl/L-Ara biosynthesis, UDP-Glc => UDP-Xyl => UDP-L-Ala (module M00997, complete in this genome)
(1) UDP-glucose => UDP-glucuronate. UDP-glucose + H2O + 2 NAD+ <=> UDP-glucuronate + 2 NADH + 2 H+ (R00286, EC 1.1.1.22). Catalysed by UDPglucose 6-dehydrogenase: 122281417, 122303083, 122307542, 122310874, 122313680.
(2) UDP-glucuronate => UDP-D-xylose. UDP-glucuronate <=> UDP-D-xylose + CO2 (R01384, EC 4.1.1.35). Catalysed by UDP-glucuronate decarboxylase: 122274192, 122277420, 122279469, 122290689, 122292556, 122300419, 122301392, 122316452, 122318720; UDP-apiose/xylose synthase: 122292613, 122294754.
(3) UDP-D-xylose <=> UDP-L-arabinose. UDP-L-arabinose <=> UDP-D-xylose (R01473, EC 5.1.3.5). Catalysed by UDP-arabinose 4-epimerase: 122276079, 122278275.

UDP-L-Rha biosynthesis, UDP-Glc => UDP-L-Rha (module M01021, complete in this genome)
(1) UDP-glucose => UDP-4-dehydro-6-deoxy-D-glucose. UDP-glucose <=> UDP-4-dehydro-6-deoxy-D-glucose + H2O (R00293, EC 4.2.1.76). Catalysed by UDP-glucose 4,6-dehydratase: 122281113, 122289041, 122304120.
(2) UDP-4-dehydro-6-deoxy-D-glucose <=> UDP-4-keto-rhamnose (R08704, EC 1.1.1.-, 5.1.3.-). Catalysed by 3,5-epimerase/4-reductase: 122280452, 122289384, 122290512.
(3) UDP-4-keto-rhamnose => UDP-L-rhamnose. UDP-4-keto-rhamnose + NADPH + H+ <=> UDP-L-rhamnose + NADP+ (R08705, EC 1.1.1.-). Catalysed by 3,5-epimerase/4-reductase: 122280452, 122289384, 122290512.

UDP-GlcA biosynthesis, myo-inositol => GlcA => UDP-GlcA (module M00994, complete in this genome)
(1) myo-Inositol => D-Glucuronate. myo-Inositol + Oxygen <=> D-Glucuronate + H2O (R01184, EC 1.13.99.1). Catalysed by inositol oxygenase: 122281692, 122300995, 122304408, 122307951, 122310784.
(2) D-Glucuronate => D-Glucuronate 1-phosphate. ATP + D-Glucuronate <=> ADP + D-Glucuronate 1-phosphate (R01476, EC 2.7.1.43). Catalysed by glucuronokinase: 122302659, 122308512.
(3) D-Glucuronate 1-phosphate => UDP-glucuronate. UTP + D-Glucuronate 1-phosphate <=> Diphosphate + UDP-glucuronate (R01381, EC 2.7.7.64). Catalysed by UDP-sugar pyrophosphorylase: 122296207, 122299491.

GDP-Man biosynthesis, Man => GDP-Man (module M01015, complete in this genome)
(1) D-Mannose => D-Mannose 6-phosphate. ATP + D-Mannose <=> ADP + D-Mannose 6-phosphate (R01326, EC 2.7.1.1). Catalysed by hexokinase: 122292353, 122293395, 122304481, 122308130, 122317285.
(2) D-Mannose 6-phosphate <=> D-Mannose 1-phosphate (R01818, EC 5.4.2.8). Catalysed by phosphomannomutase: 122298448, 122309657.
(3) D-Mannose 1-phosphate => GDP-mannose. GTP + D-Mannose 1-phosphate <=> Diphosphate + GDP-mannose (R00885, EC 2.7.7.13). Catalysed by mannose-1-phosphate guanylyltransferase: 122277792, 122281209, 122291430, 122301438, 122302526.

UDP-L-Ara biosynthesis, L-Ala => UDP-L-Ala (module M00998, complete in this genome)
(1) L-Arabinose => beta-L-Arabinose 1-phosphate. ATP + L-Arabinose <=> ADP + beta-L-Arabinose 1-phosphate (R01754, EC 2.7.1.46). Catalysed by L-arabinokinase: 122315099, 122318192.
(2) beta-L-Arabinose 1-phosphate => UDP-L-arabinose. UTP + beta-L-Arabinose 1-phosphate <=> Diphosphate + UDP-L-arabinose (R03077, EC 2.7.7.64). Catalysed by UDP-sugar pyrophosphorylase: 122296207, 122299491.

GDP-L-Fuc biosynthesis, GDP-Man => GDP-L-Fuc (module M01016, complete in this genome)
(1) GDP-mannose => GDP-4-dehydro-6-deoxy-D-mannose. GDP-mannose <=> GDP-4-dehydro-6-deoxy-D-mannose + H2O (R00888, EC 4.2.1.47). Catalysed by GDPmannose 4,6-dehydratase: 122318767.
(2) GDP-4-dehydro-6-deoxy-D-mannose => GDP-L-fucose. GDP-L-fucose + NADP+ <=> GDP-4-dehydro-6-deoxy-D-mannose + NADPH + H+ (R05692, EC 1.1.1.271). Catalysed by GDP-L-fucose synthase: 122297626, 122298400.

GDP-L-Fuc biosynthesis, L-Fuc => GDP-L-Fuc (module M01001, complete in this genome)
(1) L-Fucose => L-Fucose 1-phosphate. ATP + L-Fucose <=> ADP + L-Fucose 1-phosphate (R03161, EC 2.7.1.52). Catalysed by fucokinase / fucose-1-phosphate guanylyltransferase: 122299972.
(2) L-Fucose 1-phosphate => GDP-L-fucose. GTP + L-Fucose 1-phosphate <=> Diphosphate + GDP-L-fucose (R01951, EC 2.7.7.30). Catalysed by fucokinase / fucose-1-phosphate guanylyltransferase: 122299972.

CMP-KDO biosynthesis, ribulose-5P => CMP-KDO (module M00063, partly present)
(1) D-Ribulose 5-phosphate => D-Arabinose 5-phosphate. D-Arabinose 5-phosphate <=> D-Ribulose 5-phosphate (R01530, EC 5.3.1.13). Catalysed by arabinose-5-phosphate isomerase: 122305346, 122306772.
(2) D-Arabinose 5-phosphate => 3-Deoxy-D-manno-octulosonate 8-phosphate. 3-Deoxy-D-manno-octulosonate 8-phosphate + Orthophosphate <=> Phosphoenolpyruvate + D-Arabinose 5-phosphate + H2O (R03254, EC 2.5.1.55). Catalysed by 2-dehydro-3-deoxyphosphooctonate aldolase (KDO 8-P synthase): 122292156, 122294244.
(3) 3-Deoxy-D-manno-octulosonate 8-phosphate => 3-Deoxy-D-manno-octulosonate. Reaction R03350. No gene is listed for this step.
(4) 3-Deoxy-D-manno-octulosonate => CMP-3-deoxy-D-manno-octulosonate. CTP + 3-Deoxy-D-manno-octulosonate <=> Diphosphate + CMP-3-deoxy-D-manno-octulosonate (R03351, EC 2.7.7.38). Catalysed by 3-deoxy-manno-octulosonate cytidylyltransferase (CMP-KDO synthetase): 122277518, 122282306.

Further reactions
  D-Fructose 6-phosphate <=> D-Mannose 6-phosphate. D-Mannose 6-phosphate <=> D-Fructose 6-phosphate (R00772, EC 5.3.1.8). Catalysed by mannose-6-phosphate isomerase: 122302816.
  N-Acetyl-alpha-D-galactosamine 1-phosphate => UDP-N-acetyl-D-galactosamine. UTP + N-Acetyl-alpha-D-galactosamine 1-phosphate <=> Diphosphate + UDP-N-acetyl-D-galactosamine (R10183, EC 2.7.7.83). Catalysed by UDP-N-acetylglucosamine/UDP-N-acetylgalactosamine diphosphorylase: 122276726.
  alpha-D-Galactose 1-phosphate => UDP-alpha-D-galactose. UDP-glucose + alpha-D-Galactose 1-phosphate <=> D-Glucose 1-phosphate + UDP-alpha-D-galactose (R00955, EC 2.7.7.12). Catalysed by UDPglucose--hexose-1-phosphate uridylyltransferase: 122279122.
  UDP-glucuronate <=> UDP-D-galacturonate (R01385, EC 5.1.3.6). Catalysed by UDP-glucuronate 4-epimerase: 122281726, 122287292, 122300260, 122301249, 122315785, 122316920.
  UDP-glucose <=> UDP-alpha-D-galactose (R00291, EC 5.1.3.2). Catalysed by UDP-glucose 4-epimerase: 122280532, 122281745, 122288976, 122289498.
  D-Glucose 1-phosphate => ADP-glucose. ATP + D-Glucose 1-phosphate <=> Diphosphate + ADP-glucose (R00948, EC 2.7.7.27). Catalysed by glucose-1-phosphate adenylyltransferase: 122274776, 122278862, 122306169, 122309358, 122312465, 122315841, 122318540.
  GDP-mannose <=> GDP-L-galactose (R00889, EC 5.1.3.18). Catalysed by GDP-D-mannose 3', 5'-epimerase: 122274241, 122274536, 122277832, 122282505, 122316821.
  GDP-mannose <=> GDP-L-gulose (R07672, EC 5.1.3.18). Catalysed by GDP-D-mannose 3', 5'-epimerase: 122274241, 122274536, 122277832, 122282505, 122316821.
  alpha-D-Glucose 6-phosphate <=> D-Fructose 6-phosphate (R13199, EC 5.3.1.9). Catalysed by glucose-6-phosphate isomerase: 122295435, 122315907.
  UDP-glucose => UDP-6-sulfoquinovose. UDP-glucose + Sulfite <=> UDP-6-sulfoquinovose + H2O (R05775, EC 3.13.1.1). Catalysed by UDP-sulfoquinovose synthase: 122296506.
  UDP-glucuronate => UDP-apiose. UDP-glucuronate <=> UDP-apiose + CO2 (R01386). Catalysed by UDP-apiose/xylose synthase: 122292613, 122294754.
  UDP-L-arabinose <=> UDP-L-arabinofuranose (R09009, EC 5.4.99.30). Catalysed by reversibly glycosylated polypeptide / UDP-arabinopyranose mutase: 122282122, 122288816, 122289943, 122303023, 122306103, 122318788.
  D-Fructose => D-Fructose 6-phosphate. ATP + D-Fructose <=> ADP + D-Fructose 6-phosphate (R00760, EC 2.7.1.1, 2.7.1.4). Catalysed by hexokinase: 122292353, 122293395, 122304481, 122308130, 122317285; fructokinase: 122300166, 122302879, 122303180, 122307935, 122313924.
  D-Glucosamine => D-Glucosamine 6-phosphate. ATP + D-Glucosamine <=> ADP + D-Glucosamine 6-phosphate (R01961, EC 2.7.1.1). Catalysed by hexokinase: 122292353, 122293395, 122304481, 122308130, 122317285.
  D-Galacturonate => 1-Phospho-alpha-D-galacturonate. ATP + D-Galacturonate <=> ADP + 1-Phospho-alpha-D-galacturonate (R01980, EC 2.7.1.44). Catalysed by galacturonokinase: 122296319.
  N-Acetyl-D-galactosamine => N-Acetyl-alpha-D-galactosamine 1-phosphate. N-Acetyl-D-galactosamine + ATP <=> N-Acetyl-alpha-D-galactosamine 1-phosphate + ADP (R08967, EC 2.7.1.157). Catalysed by N-acetylgalactosamine kinase: 122300346, 122317793.

Modules complete in this genome
  UDP-Glc biosynthesis, Glc => UDP-Glc (M00549)
  UDP-GlcNAc biosynthesis, eukaryotes, Fru-6P => UDP-GlcNAc (M00892)
  UDP-L-Ara biosynthesis, L-Ala => UDP-L-Ala (M00998)
  GDP-L-Fuc biosynthesis, GDP-Man => GDP-L-Fuc (M01016)
  UDP-Xyl/L-Ara biosynthesis, UDP-Glc => UDP-Xyl => UDP-L-Ala (M00997)
  UDP-GlcA/GalA biosynthesis, UDP-Glc => UDP-GlcA => UDP-GalA (M00999)
  UDP-L-Rha biosynthesis, UDP-Glc => UDP-L-Rha (M01021)
  UDP-GlcA biosynthesis, myo-inositol => GlcA => UDP-GlcA (M00994)
  UDP-GlcNAc biosynthesis, GlcNAc => UDP-GlcNAc (M01003)
  GDP-Man biosynthesis, Man => GDP-Man (M01015)
  GDP-L-Fuc biosynthesis, L-Fuc => GDP-L-Fuc (M01001)
  GDP-Man biosynthesis, Fru-6P => GDP-Man (M01000)
